iCre1355_hetero (pramotec/GSMN_chlamy): Reactions with no subsystem
Organism: Chlamydomonas reinhardtii
9 reactions and 84 genes.

- ADP [chloroplast] + 4 H+ [thylakoid Lumen] + Phosphate [chloroplast] -> ATP [chloroplast] + 3 H+ [chloroplast] + H2O [chloroplast]. ATP synthase (EC 3.6.3.14), encoded by Cre11.g481450.t1.2 and Cre06.g259900.t1.2 and Cre11.g467569.t1.1 and atpB and atpA and atpE and atpH and atpI and atpF. Closed in the default model.
- FAD + Succinate -> FADH2 + Fumarate in the chloroplast. succinate dehydrogenase (chloroplast) (EC 1.3.5.1), no gene assigned.
- 2 H+ [chloroplast] + 2 Plastocyanin(Cu2+) [thylakoid Lumen] + reduced plastoquinone [thylakoid Lumen] -> 4 H+ [thylakoid Lumen] + 2 Plastocyanin(Cu+) [thylakoid Lumen] + oxidized plastoquinone [thylakoid Lumen]. cytochrome b6/f complex, encoded by Cre12.g546150.t1.2 and Cre12.g558900.t1.2 and Cre16.g650100.t1.2 and Cre03.g182551.t1.2 and Cre11.g467689.t1.1 and petB and petD and petA and petG and petL.
- Oxidized ferredoxin + 2 Plastocyanin(Cu+) + 2 photon (406 to 454 nm, indigo/blue) + 2 H+ -> Reduced ferredoxin + 2 Plastocyanin(Cu2+) in the thylakoid Lumen. photosystem I (blue light-activated), encoded by Cre06.g283050.t1.2 and Cre12.g508750.t1.2 and Cre11.g467573.t1.1 and Cre10.g452050.t1.2 and Cre10.g425900.t1.2 and Cre06.g278213.t1.1 and Cre16.g687900.t1.2 and Cre06.g272650.t1.2 and Cre07.g344950.t1.2 and Cre03.g182551.t1.2 and Cre14.g626700.t1.2 and Cre07.g340200.t1.1 and Cre05.g238332.t1.1 and Cre10.g420350.t1.2 and Cre09.g412100.t1.2 and Cre12.g560950.t1.2 and Cre07.g330250.t1.2 and Cre03.g165100.t1.2 and Cre17.g724300.t1.2 and Cre12.g486300.t1.2 and Cre02.g082500.t1.1 and Cre07.g334550.t1.2 and Cre05.g233950.t1.2 and psaA and psaB and psaC and psaJ.
- Reduced ferredoxin [thylakoid Lumen] + 2 H+ [chloroplast] + 2 Plastocyanin(Cu2+) [thylakoid Lumen] -> Oxidized ferredoxin [thylakoid Lumen] + 4 H+ [thylakoid Lumen] + 2 Plastocyanin(Cu+) [thylakoid Lumen]. Cyclic Electron Flow, encoded by Cre14.g626700.t1.2 and Cre03.g182551.t1.2 and Cre05.g242400.t1.2 and Cre07.g340200.t1.1.
- Oxidized ferredoxin + 2 Plastocyanin(Cu+) + 2 photon (662 to 691 nm, red) + 2 H+ -> Reduced ferredoxin + 2 Plastocyanin(Cu2+) in the thylakoid Lumen. photosystem I (red light-activated), encoded by Cre06.g283050.t1.2 and Cre12.g508750.t1.2 and Cre11.g467573.t1.1 and Cre10.g452050.t1.2 and Cre10.g425900.t1.2 and Cre06.g278213.t1.1 and Cre16.g687900.t1.2 and Cre06.g272650.t1.2 and Cre07.g344950.t1.2 and Cre03.g182551.t1.2 and Cre14.g626700.t1.2 and Cre07.g340200.t1.1 and Cre05.g238332.t1.1 and Cre10.g420350.t1.2 and Cre09.g412100.t1.2 and Cre12.g560950.t1.2 and Cre07.g330250.t1.2 and Cre03.g165100.t1.2 and Cre17.g724300.t1.2 and Cre12.g486300.t1.2 and Cre02.g082500.t1.1 and Cre07.g334550.t1.2 and Cre05.g233950.t1.2 and psaA and psaB and psaC and psaJ.
- Reduced ferredoxin [thylakoid Lumen] + NADP+ [chloroplast] -> Oxidized ferredoxin [thylakoid Lumen] + NADPH [chloroplast] + H+ [chloroplast]. ferredoxin---NADP+ reductase, encoded by Cre11.g476750.t1.2 and Cre14.g626700.t1.2.
- 2 H2O + 4 photon (378 to 482 nm, violet/blue) + 2 oxidized plastoquinone -> O2 (Dummy metabolite to resolve Type IV path) + 2 reduced plastoquinone in the thylakoid Lumen. photosystem II (blue light-activated), encoded by Cre05.g243800.t1.2 and Cre17.g720250.t1.2 and Cre16.g673650.t1.1 and Cre12.g548400.t1.2 and Cre06.g283950.t1.2 and Cre10.g440450.t1.2 and Cre09.g396213.t1.1 and Cre12.g550850.t1.2 and Cre16.g678851.t1.1 and Cre12.g509050.t1.1 and Cre08.g362900.t1.1 and Cre09.g389578.t1.1 and Cre07.g328200.t1.2 and Cre07.g328250.t1.2 and Cre06.g280100.t1.2 and Cre03.g198850.t1.2 and Cre08.g372450.t1.2 and Cre06.g261000.t1.2 and Cre01.g016600.t1.2 and Cre01.g016750.t1.2 and Cre02.g082750.t1.2 and Cre10.g452100.t1.1 and Cre06.g273700.t1.2 and psbD and psbC and psbB and psbE and psbF and psbL and psbA and psbA and psbJ and psbK and psbM and psbH and psbI and psbT and psbZ.
- 2 H2O + 4 photon (659 to 684 nm, red) + 2 oxidized plastoquinone -> O2 (Dummy metabolite to resolve Type IV path) + 2 reduced plastoquinone in the thylakoid Lumen. photosystem II (red light-activated), encoded by Cre05.g243800.t1.2 and Cre17.g720250.t1.2 and Cre16.g673650.t1.1 and Cre12.g548400.t1.2 and Cre06.g283950.t1.2 and Cre10.g440450.t1.2 and Cre09.g396213.t1.1 and Cre12.g550850.t1.2 and Cre16.g678851.t1.1 and Cre12.g509050.t1.1 and Cre08.g362900.t1.1 and Cre09.g389578.t1.1 and Cre07.g328200.t1.2 and Cre07.g328250.t1.2 and Cre06.g280100.t1.2 and Cre03.g198850.t1.2 and Cre08.g372450.t1.2 and Cre06.g261000.t1.2 and Cre01.g016600.t1.2 and Cre01.g016750.t1.2 and Cre02.g082750.t1.2 and Cre10.g452100.t1.1 and Cre06.g273700.t1.2 and psbD and psbC and psbB and psbE and psbF and psbL and psbA and psbA and psbJ and psbK and psbM and psbH and psbI and psbT and psbZ.

Genes: Cre11.g481450.t1.2, Cre06.g259900.t1.2, Cre11.g467569.t1.1, atpB, atpA, atpE, atpH, atpI, atpF, Cre12.g546150.t1.2, Cre12.g558900.t1.2, Cre16.g650100.t1.2, Cre03.g182551.t1.2, Cre11.g467689.t1.1, petB, petD, petA, petG, petL, Cre14.g626700.t1.2, Cre05.g242400.t1.2, Cre07.g340200.t1.1, Cre11.g476750.t1.2, Cre06.g283050.t1.2, Cre12.g508750.t1.2, Cre11.g467573.t1.1, Cre10.g452050.t1.2, Cre10.g425900.t1.2, Cre06.g278213.t1.1, Cre16.g687900.t1.2, Cre06.g272650.t1.2, Cre07.g344950.t1.2, Cre05.g238332.t1.1, Cre10.g420350.t1.2, Cre09.g412100.t1.2, Cre12.g560950.t1.2, Cre07.g330250.t1.2, Cre03.g165100.t1.2, Cre17.g724300.t1.2, Cre12.g486300.t1.2, Cre02.g082500.t1.1, Cre07.g334550.t1.2, Cre05.g233950.t1.2, psaA, psaB, psaC, psaJ, Cre05.g243800.t1.2, Cre17.g720250.t1.2, Cre16.g673650.t1.1, Cre12.g548400.t1.2, Cre06.g283950.t1.2, Cre10.g440450.t1.2, Cre09.g396213.t1.1, Cre12.g550850.t1.2, Cre16.g678851.t1.1, Cre12.g509050.t1.1, Cre08.g362900.t1.1, Cre09.g389578.t1.1, Cre07.g328200.t1.2, Cre07.g328250.t1.2, Cre06.g280100.t1.2, Cre03.g198850.t1.2, Cre08.g372450.t1.2, Cre06.g261000.t1.2, Cre01.g016600.t1.2, Cre01.g016750.t1.2, Cre02.g082750.t1.2, Cre10.g452100.t1.1, Cre06.g273700.t1.2, psbD, psbC, psbB, psbE, psbF, psbL, psbA, psbJ, psbK, psbM, psbH, psbI, psbT, psbZ